Vitamin B6 metabolism in Escherichia coli DEC8D
Subsystem of AGORA2 Escherichia coli DEC8D, a genome-scale metabolic model of Escherichia coli DEC8D, version 2.01. It holds 15 reactions and 21 genes.

1. Erythrose 4-phosphate dehydrogenase (E4PD), EC 1.2.1.72
   D-Erythrose 4-phosphate + H2O + NAD+ <-> 4-Phospho-D-erythronate + 2 H+ + NADH  (cytosol)
   Genes: 868173.3.1996.peg

2. Erythronate 4-phosphate (4per) dehydrogenase (PERD), EC 1.1.1.290
   4-Phospho-D-erythronate + NAD+ <-> H+ + NADH + 2-Oxo-3-hydroxy-4-phosphobutanoate  (cytosol)
   Genes: 868173.3.3059_3.peg or 868173.3.3724_4.peg

3. O-Phospho-4-hydroxy-L-threonine:2-oxoglutarate aminotransferase (OHPBAT), EC 2.6.1.52
   L-glutamate + 2-Oxo-3-hydroxy-4-phosphobutanoate <-> 2-Oxoglutarate + O-Phospho-4-hydroxy-L-threonine  (cytosol)
   Genes: 868173.3.1317.peg

4. 4-Hydroxy-L-threonine synthase (4HTHRS), EC 4.2.3.1
   H2O + O-Phospho-4-hydroxy-L-threonine -> 4-Hydroxy-L-threonine + phosphate  (cytosol)
   Genes: ECDEC8D_RS24565 or WP_000781063.1

5. NAD-dependent threonine 4-phosphate dehydrogenase (PHTHRDH), EC 1.1.1.262
   NAD+ + O-Phospho-4-hydroxy-L-threonine <-> 2-Amino-3-oxo-4-phosphonooxybutyrate + H+ + NADH  (cytosol)
   Genes: 868173.3.161_6.peg

6. 4-hydroxythreonine-4-phosphate dehydrogenase (AMOPBHL), EC 1.1.1.262
   2-Amino-3-oxo-4-phosphonooxybutyrate + H+ -> 3-Amino-2-oxopropyl phosphate + CO2  (cytosol)
   Genes: WP_000241259.1 or ECDEC8D_RS24320

7. pyridoxine 5-phosphate synthase (PDX5PSYN), EC 2.6.99.2
   3-Amino-2-oxopropyl phosphate + 1-deoxy-D-xylulose 5-phosphate -> 2 H2O + H+ + Pyridoxine 5-phosphate + phosphate  (cytosol)
   Genes: 868173.3.3360.peg

8. Pyridoxine 5-Phosphate Oxidase (PDX5PO), EC 1.4.3.5
   O2 + Pyridoxine 5-phosphate -> Hydrogen peroxide + Pyridoxal 5-phosphate  (cytosol)
   Genes: 868173.3.2203.peg

9. Pyridoxal 5-Phosphate Phosphatase (PYDXPP), EC 3.1.3.74
   H2O + Pyridoxal 5-phosphate -> phosphate + Pyridoxal  (cytosol)
   Genes: 868173.3.1084_16.peg

10. Pyridoxal Kinase (PYDXK), EC 2.7.1.35
   ATP + Pyridoxal -> ADP + H+ + Pyridoxal 5-phosphate  (cytosol)
   Genes: 868173.3.2201_11.peg or 868173.3.3161_11.peg

11. pyridoxine 5-phosphate oxidase (anaerboic (PDX5PO2), EC 1.4.3.5
   NAD+ + Pyridoxine 5-phosphate -> H+ + NADH + Pyridoxal 5-phosphate  (cytosol)

12. 4-(phosphonooxy)threonine:NAD oxidoreductase (POTOR)
   NAD+ + O-Phospho-4-hydroxy-L-threonine <-> 3-Amino-2-oxopropyl phosphate + CO2 + NADH  (cytosol)
   Genes: ECDEC8D_RS24320 or WP_000241259.1

13. Pyridoxamine Kinase (PYDAMK), EC 2.7.1.35
   ATP + Pyridoxamine -> ADP + H+ + Pyridoxamine 5-phosphate  (cytosol)
   Genes: (ECDEC8D_RS10835 or WP_000789751.1 or ECDEC8D_RS15190) or (WP_000241648.1 or ECDEC8D_RS24570)

14. Pyridoxamine 5-Phosphate Oxidase (PYAM5POr), EC 1.4.3.5
   H2O + O2 + Pyridoxamine 5-phosphate -> Hydrogen peroxide + Ammonium + Pyridoxal 5-phosphate  (cytosol)
   Genes: ECDEC8D_RS15180 or WP_000634187.1

15. Pyridoxine Kinase (PYDXNK), EC 2.7.1.35
   ATP + Pyridoxine -> ADP + H+ + Pyridoxine 5-phosphate  (cytosol)
   Genes: (WP_000789751.1 or ECDEC8D_RS15190 or ECDEC8D_RS10835) or (ECDEC8D_RS24570 or WP_000241648.1)